CDP-6-deoxy-D-gulose biosynthesis in an organism or community that the file does not name
Subsystem of bin.57 (ParkinsonLab/Chicken_microbiome), a genome-scale metabolic model of an organism or community that the file does not name. It holds 5 reactions and 1 gene.

- Glucose-1-phosphate <=> D-glucose-6-phosphate in the cytosol. alpha-D-Glucose 1-phosphate 1,6-phosphomutase (EC 5.4.2.2, 2.7.5.1), no gene assigned.
- Ribose 1-phosphate <=> ribose-5-phosphate in the cytosol. D-Ribose 1,5-phosphomutase (EC 5.4.2.7, 2.7.5.6), encoded by k141_777300_6627_7733.
- alpha-D-Hexose 1-phosphate <=> alpha-D-Hexose 6-phosphate in the cytosol. alpha-D-Hexose 1-phosphate 1,6-phosphomutase (EC 5.4.2.2, 2.7.5.1), no gene assigned.
- Glucose-1-phosphate <=> beta-D-Glucose 6-phosphate in the cytosol. alpha-D-glucose 1,6-phosphomutase (EC 5.4.2.2, 2.7.5.1), no gene assigned.
- Ribose 1-phosphate <=> alpha-D-Ribose 5-phosphate in the cytosol. D-Ribose 1,5-phosphomutase (EC 5.4.2.7, 2.7.5.6), encoded by k141_777300_6627_7733.